One subsystem of AGORA2 Bacillus mycoides CER057, a genome-scale metabolic model of Bacillus mycoides CER057, version 2.01: 6 reactions and 5 genes.

1. carbamate hydro-lyase, EC 4.2.1.104
   Cyanate + H2O => Carbamate  (cytosol)
   Genes: WP_001081567.1 or IEW_RS24265

2. carbamate hydro-lyase, EC 4.2.1.104
   Carbamate + 2 H+ <=> CO2 + Ammonium  (cytosol)
   Genes: WP_001081567.1 or IEW_RS24265

3. Cyanate C-N-lyase
   Cyanate + H+ + Bicarbonate <=> Carbamate + CO2  (cytosol)
   Genes: WP_001081567.1 or IEW_RS24265

4. NADH:hydroxylamine oxidoreductase
   H2O + NAD+ + Ammonium <=> 2 H+ + Hydroxylamine + NADH  (cytosol)
   Genes: WP_002128373.1 or IEW_RS15855

5. nitric oxide dioxygenase, EC 1.14.12.17
   NADH + 2 Nitric oxide + 2 O2 => H+ + NAD+ + 2 Nitrate  (cytosol)
   Genes: 1053198.3.1313_88.peg

6. nitric oxide dioxygenase, EC 1.14.12.17
   NADPH + 2 Nitric oxide + 2 O2 => H+ + NADP+ + 2 Nitrate  (cytosol)
   Genes: 1053198.3.1313_88.peg

Genes: WP_001081567.1, IEW_RS24265, WP_002128373.1, IEW_RS15855, 1053198.3.1313_88.peg

Subsystem: Nitrogen metabolism